One subsystem of 2702.97 (emmamglass/bacterialvaginosis_interactions), a genome-scale metabolic model of Gardnerella vaginalis: 4 reactions and 3 genes.
The model file names no subsystems; reactions are grouped by the subsystem or pathway that their identifiers have in BiGG, VMH, KEGG or MetaCyc, so a group may be only a fragment of its pathway.
Identifiers like clt:CM240_0372 are KEGG genes, often of other species, which seem to stand in for this genome's matching genes.

1. 5-amino-6-(5-phosphoribitylamino)uracil phosphatase, EC 3.1.3.-, 3.1.3.104
   5-Amino-6--5-phosphoribitylaminouracil + H2O → 4--1-D-Ribitylamino-5-aminouracil + Phosphate  (cytosol)
   Genes: clt:CM240_0372

2. ATP:riboflavin 5'-phosphotransferase, EC 2.7.1.26
   Riboflavin + ATP ⇌ FMN + ADP  (cytosol)
   Genes: sbr:SY1_23010 or gvg:HMPREF0421_20346

3. ATP:FMN adenylyltransferase, EC 2.7.7.2
   ATP + FMN → FAD + PPi  (cytosol)
   Genes: sbr:SY1_23010 or gvg:HMPREF0421_20346

4. FAD nucleotidohydrolase, EC 3.6.1.18, 3.6.1.9
   FAD + H2O → FMN + AMP + 2 H+  (cytosol)

Genes: clt:CM240_0372, sbr:SY1_23010, gvg:HMPREF0421_20346

Subsystem: Riboflavin metabolism